# Biosynthesis of secondary metabolites - Bradyrhizobium genosp. L (part 3 of 3)
KEGG pathway bgk01110
Organism: Bradyrhizobium genosp. L (Prokaryotes > Bacteria > Alphaproteobacteria > Bradyrhizobium)
Derived from the reference map by orthology, which does not show that the pathway is active here.

Further reactions
  L-Ornithine <=> L-Glutamate 5-semialdehyde. L-Ornithine + 2-Oxoglutarate <=> L-Glutamate 5-semialdehyde + L-Glutamate (R00667, EC 2.6.1.13). Catalysed by ornithine--oxo-acid transaminase: IC762_10760, hpnO (IC762_11760).
  L-Glutamate 5-semialdehyde <=> L-Glutamyl 5-phosphate. L-Glutamate 5-semialdehyde + Orthophosphate + NADP+ <=> L-Glutamyl 5-phosphate + NADPH + H+ (R03313, EC 1.2.1.41). Catalysed by glutamate-5-semialdehyde dehydrogenase: IC762_02065.
  N-Acetyl-L-glutamate 5-semialdehyde <=> N-Acetyl-L-glutamate 5-phosphate. N-Acetyl-L-glutamate 5-semialdehyde + Orthophosphate + NADP+ <=> N-Acetyl-L-glutamate 5-phosphate + NADPH + H+ (R03443, EC 1.2.1.38). Catalysed by N-acetyl-gamma-glutamyl-phosphate reductase: argC (IC762_17085).
  L-Ornithine <=> Putrescine. L-Ornithine <=> Putrescine + CO2 (R00670, EC 4.1.1.17). Catalysed by ornithine decarboxylase: IC762_05520, IC762_22755.
  S-Adenosylmethioninamine + Putrescine <=> Spermidine. S-Adenosylmethioninamine + Putrescine <=> 5'-Methylthioadenosine + Spermidine (R01920, EC 2.5.1.16). Catalysed by spermidine synthase: IC762_26605.
  sn-Glycerol 3-phosphate <=> Glycerone phosphate. sn-Glycerol 3-phosphate + NAD+ <=> Glycerone phosphate + NADH + H+ (R00842, EC 1.1.1.94). Catalysed by glycerol-3-phosphate dehydrogenase (NAD(P)+): IC762_01300.
  sn-Glycerol 3-phosphate <=> Glycerone phosphate. sn-Glycerol 3-phosphate + NADP+ <=> Glycerone phosphate + NADPH + H+ (R00844, EC 1.1.1.94). Catalysed by glycerol-3-phosphate dehydrogenase (NAD(P)+): IC762_01300.
  sn-Glycerol 3-phosphate <=> Glycerone phosphate. sn-Glycerol 3-phosphate + FAD <=> Glycerone phosphate + FADH2 (R00848, EC 1.1.5.3). Catalysed by glycerol-3-phosphate dehydrogenase: glpD (IC762_08400).
  sn-Glycerol 3-phosphate <=> 1-Acyl-sn-glycerol 3-phosphate. Acyl phosphate + sn-Glycerol 3-phosphate <=> 1-Acyl-sn-glycerol 3-phosphate + Orthophosphate (R12241, EC 2.3.1.275). Catalysed by acyl phosphate:glycerol-3-phosphate acyltransferase: plsY (IC762_20895), IC762_22240.
  D-Ribulose 5-phosphate <=> D-Xylulose 5-phosphate (R01529, EC 5.1.3.1). Catalysed by ribulose-phosphate 3-epimerase: IC762_23390.
  2-Polyprenyl-6-methoxyphenol <=> 2-Polyprenyl-6-methoxy-1,4-benzoquinone. 2-Polyprenyl-6-methoxyphenol + Oxygen <=> 2-Polyprenyl-6-methoxy-1,4-benzoquinone + H2O (R08773, EC 1.14.13.-). Catalysed by 2-octaprenyl-6-methoxyphenol hydroxylase: IC762_01110, IC762_18700.
  2-Polyprenyl-6-methoxy-1,4-benzoquinone <=> 2-Polyprenyl-3-methyl-6-methoxy-1,4-benzoquinone. 2-Polyprenyl-6-methoxy-1,4-benzoquinone + S-Adenosyl-L-methionine <=> 2-Polyprenyl-3-methyl-6-methoxy-1,4-benzoquinone + S-Adenosyl-L-homocysteine (R08774). Catalysed by demethylmenaquinone methyltransferase / 2-methoxy-6-polyprenyl-1,4-benzoquinol methylase: ubiE.
  D-Fructose 1,6-bisphosphate <=> Glycerone phosphate + D-Glyceraldehyde 3-phosphate (R01068, EC 4.1.2.13). Catalysed by fructose-bisphosphate aldolase, class I: IC762_05180; fructose-bisphosphate aldolase, class II: IC762_05185, IC762_13385.
  D-Glyceraldehyde 3-phosphate <=> Glycerone phosphate (R01015, EC 5.3.1.1). Catalysed by triosephosphate isomerase (TIM): IC762_19510.
  D-Glyceraldehyde 3-phosphate <=> 3-Phospho-D-glyceroyl phosphate. D-Glyceraldehyde 3-phosphate + Orthophosphate + NAD+ <=> 3-Phospho-D-glyceroyl phosphate + NADH + H+ (R01061, EC 1.2.1.12). Catalysed by glyceraldehyde 3-phosphate dehydrogenase (phosphorylating): gap (IC762_05195).
  D-Glyceraldehyde 3-phosphate + D-Fructose 6-phosphate <=> D-Erythrose 4-phosphate + D-Xylulose 5-phosphate. D-Fructose 6-phosphate + D-Glyceraldehyde 3-phosphate <=> D-Erythrose 4-phosphate + D-Xylulose 5-phosphate (R01067, EC 2.2.1.1). Catalysed by transketolase: tkt (IC762_05200), tkt (IC762_13380).
  D-Glyceraldehyde 3-phosphate + Sedoheptulose 7-phosphate <=> D-Xylulose 5-phosphate + D-Ribose 5-phosphate. Sedoheptulose 7-phosphate + D-Glyceraldehyde 3-phosphate <=> D-Ribose 5-phosphate + D-Xylulose 5-phosphate (R01641, EC 2.2.1.1). Catalysed by transketolase: tkt.
  D-Ribose 5-phosphate <=> 5-Phospho-alpha-D-ribose 1-diphosphate. ATP + D-Ribose 5-phosphate <=> AMP + 5-Phospho-alpha-D-ribose 1-diphosphate (R01049, EC 2.7.6.1). Catalysed by ribose-phosphate pyrophosphokinase: IC762_06830.
  D-Ribose 5-phosphate <=> D-Ribulose 5-phosphate (R01056, EC 5.3.1.6). Catalysed by ribose 5-phosphate isomerase A: rpiA (IC762_14470).
  D-Glyceraldehyde 3-phosphate + Sedoheptulose 7-phosphate <=> D-Erythrose 4-phosphate + D-Fructose 6-phosphate. Sedoheptulose 7-phosphate + D-Glyceraldehyde 3-phosphate <=> D-Erythrose 4-phosphate + D-Fructose 6-phosphate (R08575, EC 2.2.1.2). Catalysed by transaldolase / glucose-6-phosphate isomerase: IC762_27525.
  D-Fructose 6-phosphate <=> D-Fructose 1,6-bisphosphate. D-Fructose 1,6-bisphosphate + H2O <=> D-Fructose 6-phosphate + Orthophosphate (R00762, EC 3.1.3.11). Catalysed by fructose-1,6-bisphosphatase I: IC762_13370; fructose-1,6-bisphosphatase II / sedoheptulose-1,7-bisphosphatase: glpX (IC762_17120).
  L-2-Aminoadipate <=> 2-Oxoadipate. L-2-Aminoadipate + 2-Oxoglutarate <=> 2-Oxoadipate + L-Glutamate (R01939, EC 2.6.1.39). Catalysed by 2-aminoadipate transaminase: IC762_09435.
  2-Oxoadipate <=> Glutaryl-CoA. 2-Oxoadipate + CoA + NAD+ <=> Glutaryl-CoA + CO2 + NADH + H+ (R01933, EC 1.2.1.-). Catalysed by dihydrolipoyl dehydrogenase: IC762_01965, lpdA; 2-oxoglutarate dehydrogenase E2 component (dihydrolipoamide succinyltransferase): odhB.
  Glutaryl-CoA <=> Crotonoyl-CoA. Glutaryl-CoA + Electron-transferring flavoprotein <=> Crotonoyl-CoA + Reduced electron-transferring flavoprotein + CO2 (R02488, EC 1.3.8.6). Catalysed by glutaryl-CoA dehydrogenase: IC762_09455, IC762_29445.
  Indole <=> L-Tryptophan. L-Serine + Indole <=> L-Tryptophan + H2O (R00674, EC 4.2.1.20). Catalysed by tryptophan synthase alpha chain: IC762_00380; tryptophan synthase beta chain: trpB.
  L-Arginine <=> Urea + L-Ornithine. L-Arginine + H2O <=> L-Ornithine + Urea (R00551, EC 3.5.3.1). Catalysed by arginase: rocF (IC762_32745).
  Urea-1-carboxylate <=> CO2. Urea-1-carboxylate + H2O <=> 2 CO2 + 2 Ammonia (R00005, EC 3.5.1.54). Catalysed by allophanate hydrolase: atzF (IC762_32620).
  Propanoyl-CoA <=> (S)-Methylmalonyl-CoA. ATP + Propanoyl-CoA + HCO3- <=> ADP + Orthophosphate + (S)-Methylmalonyl-CoA (R01859, EC 6.4.1.3). Catalysed by propionyl-CoA carboxylase alpha subunit: IC762_04915, IC762_21425; propionyl-CoA carboxylase beta subunit: IC762_04910, IC762_21735.
  Prephenate <=> 3-(4-Hydroxyphenyl)pyruvate. Prephenate + NAD+ <=> 3-(4-Hydroxyphenyl)pyruvate + CO2 + NADH + H+ (R01728, EC 1.3.1.12). Catalysed by cyclohexadieny/prephenate dehydrogenase: IC762_31545.
  Isocitrate <=> Oxalosuccinate. Isocitrate + NADP+ <=> Oxalosuccinate + NADPH + H+ (R01899, EC 1.1.1.42). Catalysed by isocitrate dehydrogenase: IC762_23805.
  Oxalosuccinate <=> 2-Oxoglutarate. Oxalosuccinate <=> 2-Oxoglutarate + CO2 (R00268, EC 1.1.1.42). Catalysed by isocitrate dehydrogenase: IC762_23805.
  (S)-Malate <=> Fumarate. (S)-Malate <=> Fumarate + H2O (R01082, EC 4.2.1.2). Catalysed by fumarate hydratase, class I: IC762_24015; fumarate hydratase, class II: fumC (IC762_26410).
  D-Glucose 1-phosphate <=> alpha-D-Glucose 6-phosphate (R00959, EC 5.4.2.2). Catalysed by phosphoglucomutase: IC762_28435; phosphomannomutase / phosphoglucomutase: IC762_34380.
  alpha-D-Glucose 6-phosphate <=> beta-D-Glucose 6-phosphate (R02739, EC 5.3.1.9). Catalysed by transaldolase / glucose-6-phosphate isomerase: IC762_27525.
  beta-D-Glucose 6-phosphate <=> D-Glucono-1,5-lactone 6-phosphate. beta-D-Glucose 6-phosphate + NADP+ <=> D-Glucono-1,5-lactone 6-phosphate + NADPH + H+ (R02736, EC 1.1.1.363, 1.1.1.49). Catalysed by glucose-6-phosphate 1-dehydrogenase: IC762_27535.
  D-Glucono-1,5-lactone 6-phosphate <=> 6-Phospho-D-gluconate. D-Glucono-1,5-lactone 6-phosphate + H2O <=> 6-Phospho-D-gluconate (R02035, EC 3.1.1.31). Catalysed by 6-phosphogluconolactonase: pgl (IC762_27540); 6-phosphogluconolactonase: IC762_07810.
  6-Phospho-D-gluconate <=> D-Ribulose 5-phosphate. 6-Phospho-D-gluconate + NADP+ <=> D-Ribulose 5-phosphate + CO2 + NADPH + H+ (R01528, EC 1.1.1.44). Catalysed by 6-phosphogluconate dehydrogenase: gnd (IC762_27530).
  6-Phospho-D-gluconate <=> D-Ribulose 5-phosphate. 6-Phospho-D-gluconate + NAD+ <=> D-Ribulose 5-phosphate + CO2 + NADH + H+ (R10221, EC 1.1.1.343). Catalysed by 6-phosphogluconate dehydrogenase: gnd.
  beta-D-Glucose 6-phosphate <=> D-Glucono-1,5-lactone 6-phosphate. beta-D-Glucose 6-phosphate + NAD+ <=> D-Glucono-1,5-lactone 6-phosphate + NADH + H+ (R10907, EC 1.1.1.363). Catalysed by glucose-6-phosphate 1-dehydrogenase: IC762_27535.
  alpha-D-Glucose 6-phosphate <=> beta-D-Fructose 6-phosphate (R02740, EC 5.3.1.9). Catalysed by transaldolase / glucose-6-phosphate isomerase: IC762_27525.
  alpha-D-Glucose 6-phosphate <=> D-Fructose 6-phosphate (R13199, EC 5.3.1.9). Catalysed by transaldolase / glucose-6-phosphate isomerase: IC762_27525.
  D-Glucose 1-phosphate <=> D-Glucose 6-phosphate (R08639, EC 5.4.2.2). Catalysed by phosphoglucomutase: IC762_28435; phosphomannomutase / phosphoglucomutase: IC762_34380.
  D-Glucono-1,5-lactone <=> D-Gluconic acid. D-Glucono-1,5-lactone + H2O <=> D-Gluconic acid (R01519, EC 3.1.1.17). Catalysed by gluconolactonase: IC762_07715, IC762_08360, IC762_08855, IC762_10535, IC762_10655, IC762_11480, IC762_22365.
  D-Gluconic acid <=> 6-Phospho-D-gluconate. ATP + D-Gluconic acid <=> ADP + 6-Phospho-D-gluconate (R01737, EC 2.7.1.12). Catalysed by gluconokinase: IC762_27545.
  D-Glucose <=> D-Glucono-1,5-lactone. D-Glucose + Ubiquinone <=> D-Glucono-1,5-lactone + Ubiquinol (R06620, EC 1.1.5.2). Catalysed by quinoprotein glucose dehydrogenase: IC762_02205, IC762_23910.
  D-Glucose 6-phosphate <=> D-Fructose 6-phosphate (R00771, EC 5.3.1.9). Catalysed by transaldolase / glucose-6-phosphate isomerase: IC762_27525.
  1D-myo-Inositol 3-phosphate <=> myo-Inositol. 1D-myo-Inositol 3-phosphate + H2O <=> myo-Inositol + Orthophosphate (R01187, EC 3.1.3.25). Catalysed by myo-inositol-1(or 4)-monophosphatase: IC762_05165, IC762_06535.
  Starch <=> D-Glucose 1-phosphate. Starch + Orthophosphate <=> Amylose + D-Glucose 1-phosphate (R02111, EC 2.4.1.1). Catalysed by glycogen phosphorylase: IC762_32735; 4-alpha-glucanotransferase: malQ (IC762_27560).
  Starch <=> Maltose + Dextrin. Starch <=> Dextrin + Maltose (R02112, EC 3.2.1.1). Catalysed by maltose alpha-D-glucosyltransferase / alpha-amylase: IC762_02695, treS (IC762_27570).
  Maltodextrin <=> Maltose. Maltodextrin + H2O <=> Maltose (R11262, EC 3.2.1.1). Catalysed by maltose alpha-D-glucosyltransferase / alpha-amylase: IC762_02695, treS.
  L-Homoserine <=> O-Succinyl-L-homoserine. Succinyl-CoA + L-Homoserine <=> CoA + O-Succinyl-L-homoserine (R01777, EC 2.3.1.46). Catalysed by homoserine O-acetyltransferase/O-succinyltransferase: IC762_07230, IC762_08015, IC762_08975, IC762_13745, IC762_31530.
  Succinate <=> Succinyl-CoA. ATP + Succinate + CoA <=> ADP + Orthophosphate + Succinyl-CoA (R00405, EC 6.2.1.5). Catalysed by succinyl-CoA synthetase alpha subunit: sucD (IC762_01945); succinyl-CoA synthetase beta subunit: sucC (IC762_01935).
  Succinate <=> Fumarate. Quinone + Succinate <=> Hydroquinone + Fumarate (R02164, EC 1.3.5.1). Catalysed by succinate dehydrogenase flavoprotein subunit: IC762_01600; succinate dehydrogenase iron-sulfur subunit: IC762_01595; succinate dehydrogenase cytochrome b subunit: sdhC (IC762_01610); succinate dehydrogenase membrane anchor subunit: sdhD (IC762_01605); succinate dehydrogenase subunit D: IC762_05065.
  L-Threonine <=> Glycine. L-Threonine <=> Glycine + Acetaldehyde (R00751, EC 4.1.2.48). Catalysed by threonine aldolase: IC762_15645, IC762_23590.
  L-Threonine <=> 2-Oxobutanoate. L-Threonine <=> 2-Oxobutanoate + Ammonia (R00996, EC 4.3.1.19). Catalysed by threonine dehydratase: IC762_24465, IC762_26310, IC762_35025.
  beta-Citronellol <=> (R)-(+)-Citronellal. beta-Citronellol + NAD+ <=> (R)-(+)-Citronellal + NADH + H+ (R10125, EC 1.1.1.-). Catalysed by citronellol/citronellal dehydrogenase: IC762_14235.
  Penicillin <=> Penicilloic acid. Penicillin + H2O <=> Penicilloic acid (R06363, EC 3.5.2.6). Catalysed by beta-lactamase class A: bla (IC762_07660).
  Fe-coproporphyrin III <=> Coproporphyrin III. Fe-coproporphyrin III + 2 H+ <=> Coproporphyrin III + Fe2+ (R11329, EC 4.99.1.9). Catalysed by protoporphyrin/coproporphyrin ferrochelatase: IC762_05560.
  Aminofructose 6-phosphate <=> Iminoerythrose 4-phosphate. Aminofructose 6-phosphate + D-Ribose 5-phosphate <=> Iminoerythrose 4-phosphate + Sedoheptulose 7-phosphate (R06590, EC 2.2.1.1). Catalysed by transketolase: tkt.
  AMP <=> ADP. ATP + AMP <=> 2 ADP (R00127, EC 2.7.4.3). Catalysed by adenylate kinase: IC762_21885.
  IMP <=> 1-(5'-Phosphoribosyl)-5-formamido-4-imidazolecarboxamide. IMP + H2O <=> 1-(5'-Phosphoribosyl)-5-formamido-4-imidazolecarboxamide (R01127, EC 3.5.4.10). Catalysed by phosphoribosylaminoimidazolecarboxamide formyltransferase / IMP cyclohydrolase: purH (IC762_01245).
  IMP <=> Xanthosine 5'-phosphate. IMP + NAD+ + H2O <=> Xanthosine 5'-phosphate + NADH + H+ (R01130, EC 1.1.1.205). Catalysed by IMP dehydrogenase: guaB (IC762_15360).
  Xanthosine 5'-phosphate <=> Xanthine. Xanthosine 5'-phosphate + Diphosphate <=> Xanthine + 5-Phospho-alpha-D-ribose 1-diphosphate (R02142, EC 2.4.2.22). Catalysed by xanthine phosphoribosyltransferase: gpt (IC762_23080).
  Xanthosine 5'-phosphate <=> Xanthosine. Xanthosine 5'-phosphate + H2O <=> Xanthosine + Orthophosphate (R02719, EC 3.1.3.5). Catalysed by 5'-nucleotidase: IC762_09585; 5'/3'-nucleotidase: surE (IC762_19255).
  L-Asparagine <=> L-Aspartate. L-Asparagine + H2O <=> L-Aspartate + Ammonia (R00485, EC 3.5.1.1). Catalysed by L-asparaginase: IC762_31305.
  Sulfate <=> Adenylyl sulfate. ATP + Sulfate <=> Diphosphate + Adenylyl sulfate (R00529, EC 2.7.7.4). Catalysed by bifunctional enzyme CysN/CysC: cysC (IC762_31965); sulfate adenylyltransferase subunit 2: IC762_31960.
  L-Asparagine <=> L-Aspartate. ATP + L-Aspartate + L-Glutamine + H2O <=> AMP + Diphosphate + L-Asparagine + L-Glutamate (R00578, EC 6.3.5.4). Catalysed by asparagine synthase (glutamine-hydrolysing): asnB (IC762_11640), asnB (IC762_24985).
  N-Acetylornithine <=> L-Ornithine. N-Acetylornithine + H2O <=> Acetate + L-Ornithine (R00669, EC 3.5.1.16). Catalysed by acetylornithine deacetylase: IC762_16175, argE (IC762_22145).
  Ethanol <=> Acetaldehyde. Ethanol + NAD+ <=> Acetaldehyde + NADH + H+ (R00754, EC 1.1.1.1). Catalysed by alcohol dehydrogenase: IC762_01760, IC762_10465; S-(hydroxymethyl)glutathione dehydrogenase / alcohol dehydrogenase: IC762_25685, IC762_33140; alcohol dehydrogenase, propanol-preferring: IC762_15965.
  5-Phosphoribosylamine <=> 5-Phospho-alpha-D-ribose 1-diphosphate. 5-Phosphoribosylamine + Diphosphate + L-Glutamate <=> L-Glutamine + 5-Phospho-alpha-D-ribose 1-diphosphate + H2O (R01072, EC 2.4.2.14). Catalysed by amidophosphoribosyltransferase: IC762_15810.
  L-Leucine <=> 4-Methyl-2-oxopentanoate. L-Leucine + 2-Oxoglutarate <=> 4-Methyl-2-oxopentanoate + L-Glutamate (R01090, EC 2.6.1.42). Catalysed by branched-chain amino acid aminotransferase: IC762_06780.
  Butanoyl-CoA <=> Crotonoyl-CoA. Butanoyl-CoA + NAD+ <=> Crotonoyl-CoA + NADH + H+ (R01171, EC 1.3.1.44). Catalysed by enoyl-[acyl-carrier protein] reductase / trans-2-enoyl-CoA reductase (NAD+): IC762_00250.
  Butanoyl-CoA <=> Crotonoyl-CoA. Butanoyl-CoA + FAD <=> FADH2 + Crotonoyl-CoA (R01175, EC 1.3.8.7). Catalysed by acyl-CoA dehydrogenase: IC762_03525, IC762_06580, IC762_11415, IC762_11450, IC762_14255, IC762_14640, IC762_15145, IC762_16340, IC762_18395, IC762_22165, IC762_28230, IC762_28415, IC762_34765.
  Phenyllactate <=> Phenylpyruvate. Phenyllactate + NAD+ <=> Phenylpyruvate + NADH + H+ (R01370, EC 1.1.1.237). Catalysed by hydroxycarboxylate dehydrogenase B: IC762_11620.
  Phenyllactate <=> Phenylpyruvate. Phenyllactate + NADP+ <=> Phenylpyruvate + NADPH + H+ (R01371, EC 1.1.1.237). Catalysed by hydroxycarboxylate dehydrogenase B: IC762_11620.
  alpha-D-Glucose <=> beta-D-Glucose (R01602, EC 5.1.3.3). Catalysed by aldose 1-epimerase: IC762_08105.
  beta-D-Glucose <=> beta-D-Glucose 6-phosphate. Polyphosphate + beta-D-Glucose <=> Polyphosphate + beta-D-Glucose 6-phosphate (R02187, EC 2.7.1.63). Catalysed by polyphosphate glucokinase: IC762_16450.
  Apo-[acyl-carrier protein] <=> Acyl-carrier protein. CoA + Apo-[acyl-carrier protein] <=> Adenosine 3',5'-bisphosphate + Acyl-carrier protein (R01625, EC 2.7.8.7). Catalysed by holo-[acyl-carrier protein] synthase: IC762_20690.
  (S)-3-Hydroxybutanoyl-CoA <=> Acetoacetyl-CoA. (S)-3-Hydroxybutanoyl-CoA + NAD+ <=> Acetoacetyl-CoA + NADH + H+ (R01975, EC 1.1.1.35). Catalysed by 3-hydroxyacyl-CoA dehydrogenase / enoyl-CoA hydratase / 3-hydroxybutyryl-CoA epimerase: IC762_08375, IC762_14280, IC762_33535.
  alpha-D-Glucose <=> alpha-D-Glucose 6-phosphate. Polyphosphate + alpha-D-Glucose <=> Polyphosphate + alpha-D-Glucose 6-phosphate (R02189, EC 2.7.1.63). Catalysed by polyphosphate glucokinase: IC762_16450.
  N-Acetylornithine <=> N-Acetyl-L-glutamate 5-semialdehyde. N-Acetylornithine + 2-Oxoglutarate <=> N-Acetyl-L-glutamate 5-semialdehyde + L-Glutamate (R02283, EC 2.6.1.11). Catalysed by acetylornithine/N-succinyldiaminopimelate aminotransferase: IC762_18680, IC762_32400.
  Prunasin <=> Mandelonitrile. Prunasin + H2O <=> Mandelonitrile + D-Glucose (R02558, EC 3.2.1.21). Catalysed by beta-glucosidase: IC762_28455.
  Long-chain alcohol <=> Wax ester. Long-chain acyl-CoA + Long-chain alcohol <=> CoA + Wax ester (R13459, EC 2.3.1.75). Catalysed by wax synthase / diacylglycerol O-acyltransferase: IC762_10875.
  Prunasin <=> Amygdalin. Prunasin + D-Glucose <=> Amygdalin + H2O (R02985, EC 3.2.1.21). Catalysed by beta-glucosidase: IC762_28455.
  (S)-3-Hydroxybutanoyl-CoA <=> Crotonoyl-CoA. (S)-3-Hydroxybutanoyl-CoA <=> Crotonoyl-CoA + H2O (R03026, EC 4.2.1.150, 4.2.1.17). Catalysed by enoyl-CoA hydratase: IC762_11890; short-chain-enoyl-CoA hydratase: IC762_18380; 3-hydroxyacyl-CoA dehydrogenase / enoyl-CoA hydratase / 3-hydroxybutyryl-CoA epimerase: IC762_08375, IC762_14280, IC762_33535.
  (S)-2-Methylbutanoyl-CoA <=> 2-Methylbut-2-enoyl-CoA. (S)-2-Methylbutanoyl-CoA + Acceptor <=> 2-Methylbut-2-enoyl-CoA + Reduced acceptor (R03172, EC 1.3.8.7). Catalysed by acyl-CoA dehydrogenase: IC762_03525, IC762_06580, IC762_11415, IC762_11450, IC762_14255, IC762_14640, IC762_15145, IC762_16340, IC762_18395, IC762_22165, IC762_28230, IC762_28415, IC762_34765.
  (R)-3-(4-Hydroxyphenyl)lactate <=> 3-(4-Hydroxyphenyl)pyruvate. (R)-3-(4-Hydroxyphenyl)lactate + NAD+ <=> 3-(4-Hydroxyphenyl)pyruvate + NADH + H+ (R03337, EC 1.1.1.237). Catalysed by hydroxycarboxylate dehydrogenase B: IC762_11620.
  (R)-3-(4-Hydroxyphenyl)lactate <=> 3-(4-Hydroxyphenyl)pyruvate. (R)-3-(4-Hydroxyphenyl)lactate + NADP+ <=> 3-(4-Hydroxyphenyl)pyruvate + NADPH + H+ (R03339, EC 1.1.1.237). Catalysed by hydroxycarboxylate dehydrogenase B: IC762_11620.
  5-Phosphoribosylamine <=> 5'-Phosphoribosylglycinamide. ATP + 5-Phosphoribosylamine + Glycine <=> ADP + Orthophosphate + 5'-Phosphoribosylglycinamide (R04144, EC 6.3.4.13). Catalysed by phosphoribosylamine---glycine ligase: purD (IC762_06575).
  5'-Phosphoribosylglycinamide <=> 5'-Phosphoribosyl-N-formylglycinamide. 10-Formyltetrahydrofolate + 5'-Phosphoribosylglycinamide <=> Tetrahydrofolate + 5'-Phosphoribosyl-N-formylglycinamide (R04325, EC 2.1.2.2). Catalysed by phosphoribosylglycinamide formyltransferase 1: IC762_16065.
  5'-Phosphoribosyl-N-formylglycinamide <=> 2-(Formamido)-N1-(5'-phosphoribosyl)acetamidine. ATP + 5'-Phosphoribosyl-N-formylglycinamide + L-Glutamine + H2O <=> ADP + Orthophosphate + 2-(Formamido)-N1-(5'-phosphoribosyl)acetamidine + L-Glutamate (R04463, EC 6.3.5.3). Catalysed by phosphoribosylformylglycinamidine synthase subunit PurS: purS (IC762_23705); phosphoribosylformylglycinamidine synthase subunit PurQ / glutaminase: purQ; phosphoribosylformylglycinamidine synthase subunit PurL: purL (IC762_23660).
  2-(Formamido)-N1-(5'-phosphoribosyl)acetamidine <=> Aminoimidazole ribotide. ATP + 2-(Formamido)-N1-(5'-phosphoribosyl)acetamidine <=> ADP + Orthophosphate + Aminoimidazole ribotide (R04208, EC 6.3.3.1). Catalysed by phosphoribosylformylglycinamidine cyclo-ligase: IC762_16060.
  Aminoimidazole ribotide <=> 5-Carboxyamino-1-(5-phospho-D-ribosyl)imidazole. ATP + Aminoimidazole ribotide + HCO3- <=> ADP + Orthophosphate + 5-Carboxyamino-1-(5-phospho-D-ribosyl)imidazole (R07404, EC 6.3.4.18). Catalysed by 5-(carboxyamino)imidazole ribonucleotide synthase: IC762_31030.
  5-Carboxyamino-1-(5-phospho-D-ribosyl)imidazole <=> 1-(5-Phospho-D-ribosyl)-5-amino-4-imidazolecarboxylate (R07405, EC 5.4.99.18). Catalysed by 5-(carboxyamino)imidazole ribonucleotide mutase: purE (IC762_31025).
  1-(5-Phospho-D-ribosyl)-5-amino-4-imidazolecarboxylate <=> 1-(5'-Phosphoribosyl)-5-amino-4-(N-succinocarboxamide)-imidazole. ATP + 1-(5-Phospho-D-ribosyl)-5-amino-4-imidazolecarboxylate + L-Aspartate <=> ADP + Orthophosphate + 1-(5'-Phosphoribosyl)-5-amino-4-(N-succinocarboxamide)-imidazole (R04591, EC 6.3.2.6). Catalysed by phosphoribosylaminoimidazole-succinocarboxamide synthase: IC762_00070, IC762_23710.
  1-(5'-Phosphoribosyl)-5-amino-4-(N-succinocarboxamide)-imidazole <=> 1-(5'-Phosphoribosyl)-5-amino-4-imidazolecarboxamide. 1-(5'-Phosphoribosyl)-5-amino-4-(N-succinocarboxamide)-imidazole <=> Fumarate + 1-(5'-Phosphoribosyl)-5-amino-4-imidazolecarboxamide (R04559, EC 4.3.2.2). Catalysed by adenylosuccinate lyase: IC762_23500.
  1-(5'-Phosphoribosyl)-5-amino-4-imidazolecarboxamide <=> 1-(5'-Phosphoribosyl)-5-formamido-4-imidazolecarboxamide. 10-Formyltetrahydrofolate + 1-(5'-Phosphoribosyl)-5-amino-4-imidazolecarboxamide <=> Tetrahydrofolate + 1-(5'-Phosphoribosyl)-5-formamido-4-imidazolecarboxamide (R04560, EC 2.1.2.3). Catalysed by phosphoribosylaminoimidazolecarboxamide formyltransferase / IMP cyclohydrolase: purH.
  (2S,3S)-3-Hydroxy-2-methylbutanoyl-CoA <=> 2-Methylacetoacetyl-CoA. (2S,3S)-3-Hydroxy-2-methylbutanoyl-CoA + NAD+ <=> 2-Methylacetoacetyl-CoA + NADH + H+ (R04203, EC 1.1.1.35). Catalysed by 3-hydroxyacyl-CoA dehydrogenase / enoyl-CoA hydratase / 3-hydroxybutyryl-CoA epimerase: IC762_08375, IC762_14280, IC762_33535.
  (2S,3S)-3-Hydroxy-2-methylbutanoyl-CoA <=> 2-Methylbut-2-enoyl-CoA. (2S,3S)-3-Hydroxy-2-methylbutanoyl-CoA <=> 2-Methylbut-2-enoyl-CoA + H2O (R04204, EC 4.2.1.17). Catalysed by enoyl-CoA hydratase: IC762_11890; 3-hydroxyacyl-CoA dehydrogenase / enoyl-CoA hydratase / 3-hydroxybutyryl-CoA epimerase: IC762_08375, IC762_14280, IC762_33535.
  2-Octaprenyl-6-methoxy-1,4-benzoquinone <=> 2-Octaprenyl-3-methyl-6-methoxy-1,4-benzoquinone. 2-Octaprenyl-6-methoxy-1,4-benzoquinone + S-Adenosyl-L-methionine <=> 2-Octaprenyl-3-methyl-6-methoxy-1,4-benzoquinone + S-Adenosyl-L-homocysteine (R04990). Catalysed by demethylmenaquinone methyltransferase / 2-methoxy-6-polyprenyl-1,4-benzoquinol methylase: ubiE.
  Ethanol <=> Acetaldehyde. Ethanol + 2 Ferricytochrome c <=> 2 Ferrocytochrome c + Acetaldehyde + 2 H+ (R05198, EC 1.1.2.8). Catalysed by alcohol dehydrogenase (cytochrome c): IC762_22205, IC762_25825.
  2-Octaprenyl-3-methyl-5-hydroxy-6-methoxy-1,4-benzoquinone <=> Ubiquinone-8. 2-Octaprenyl-3-methyl-5-hydroxy-6-methoxy-1,4-benzoquinone + S-Adenosyl-L-methionine <=> Ubiquinone-8 + S-Adenosyl-L-homocysteine (R05614, EC 2.1.1.64). Catalysed by 2-polyprenyl-6-hydroxyphenyl methylase / 3-demethylubiquinone-9 3-methyltransferase: ubiG.
  Diplopterol <=> Squalene. Squalene + H2O <=> Diplopterol (R07323, EC 4.2.1.129). Catalysed by squalene-hopene/tetraprenyl-beta-curcumene cyclase: shc (IC762_11730).
  UDP-glucose <=> D-Glucose 1-phosphate. UTP + D-Glucose 1-phosphate <=> Diphosphate + UDP-glucose (R00289, EC 2.7.7.9). Catalysed by UTP--glucose-1-phosphate uridylyltransferase: galU (IC762_31845).
  D-Fructose <=> D-Fructose 6-phosphate. ATP + D-Fructose <=> ADP + D-Fructose 6-phosphate (R00760, EC 2.7.1.4). Catalysed by fructokinase: IC762_07620.
  Sucrose <=> D-Fructose. Sucrose + H2O <=> D-Fructose + D-Glucose (R00801, EC 3.2.1.20). Catalysed by alpha-glucosidase: IC762_02690.
  UDP-glucose <=> alpha,alpha'-Trehalose 6-phosphate. UDP-glucose + alpha-D-Glucose 6-phosphate <=> UDP + alpha,alpha'-Trehalose 6-phosphate (R02737, EC 2.4.1.15). Catalysed by trehalose 6-phosphate synthase: otsA (IC762_02590).
  alpha,alpha'-Trehalose 6-phosphate <=> alpha,alpha-Trehalose. alpha,alpha'-Trehalose 6-phosphate + H2O <=> alpha,alpha-Trehalose + Orthophosphate (R02778, EC 3.1.3.12). Catalysed by trehalose 6-phosphate phosphatase: otsB (IC762_02585).
  Prephytoene diphosphate <=> all-trans-Phytoene + Diphosphate (R07270, EC 2.5.1.32). Catalysed by 15-cis-phytoene synthase: IC762_19210.
  Enzyme N6-(dihydrolipoyl)lysine + NAD+ <=> Enzyme N6-(lipoyl)lysine + NADH + H+ (R07618, EC 1.8.1.4). Catalysed by dihydrolipoyl dehydrogenase: IC762_01965, lpdA.

Other genes on the map
  IC762_27230: pyruvate, phosphate dikinase [K01006; EC 2.7.9.1]
  plsX (IC762_20425): phosphate acyltransferase PlsX [K03621; EC 2.3.1.274]
  IC762_14895: acyl-CoA--6-aminopenicillanic acid acyltransferase [K19200]

Modules complete in this genome
  Valine/isoleucine biosynthesis, pyruvate => valine / 2-oxobutanoate => isoleucine (M00019)
  Cysteine biosynthesis, serine => cysteine (M00021)
  Shikimate pathway, phosphoenolpyruvate + erythrose-4P => chorismate (M00022)
  Tryptophan biosynthesis, chorismate => tryptophan (M00023)
  Histidine biosynthesis, PRPP => histidine (M00026)
  Glyoxylate cycle (M00012)
  Threonine biosynthesis, aspartate => homoserine => threonine (M00018)
  Trehalose biosynthesis, D-glucose-1P => trehalose (M00565)
  Leucine biosynthesis, 2-oxoisovalerate => 2-oxoisocaproate (M00432)
  dTDP-L-Rha biosynthesis, Glc-1P => dTDP-L-Rha (M00793)

Related pathways
  Glycolysis / Gluconeogenesis; Citrate cycle (TCA cycle); Pentose phosphate pathway; Ascorbate and aldarate metabolism; Ubiquinone and other terpenoid-quinone biosynthesis; Arginine biosynthesis; Purine metabolism; Alanine, aspartate and glutamate metabolism; Glycine, serine and threonine metabolism; Monobactam biosynthesis; Cysteine and methionine metabolism; Valine, leucine and isoleucine degradation; Valine, leucine and isoleucine biosynthesis; Lysine biosynthesis; Penicillin and cephalosporin biosynthesis; Carbapenem biosynthesis; Histidine metabolism; Tryptophan metabolism; Phenylalanine, tyrosine and tryptophan biosynthesis; Novobiocin biosynthesis; Phenazine biosynthesis; Phosphonate and phosphinate metabolism; Cyanoamino acid metabolism; Starch and sucrose metabolism; Streptomycin biosynthesis; Polyketide sugar unit biosynthesis; Acarbose and validamycin biosynthesis; Glycerophospholipid metabolism; Glyoxylate and dicarboxylate metabolism; Butanoate metabolism; Riboflavin metabolism; Pantothenate and CoA biosynthesis; Porphyrin metabolism; Terpenoid backbone biosynthesis; Carotenoid biosynthesis; Sesquiterpenoid and triterpenoid biosynthesis; Biosynthesis of various plant secondary metabolites; Biosynthesis of enediyne antibiotics
